One subsystem of The Consensus Genome-Scale Metabolic Model of Yeast (hongzhonglu/digital_cell_course), a genome-scale metabolic model of Saccharomyces cerevisiae S288C: 12 reactions and 16 genes.

1. pyruvate decarboxylase (aldedyde-forming), EC 4.1.1.1
   2-oxobutanoate + H+ -> carbon dioxide + propanal  (cytoplasm)
   Genes: PDC6 [YGR087C] or PDC1 [YLR044C] or PDC5 [YLR134W]
   Note: added for FA ester pathways (PR #190)

2. aldehyde dehydrogenase (1-propanol, NAD), EC 1.1.1.-, 1.1.1.1, 1.1.1.284
   H+ + NADH + propanal -> NAD + propanol  (cytoplasm)
   Genes: ADH5 [YBR145W] or SFA1 [YDL168W] or ADH1 [YOL086C]
   Note: added for FA ester pathways (PR #190)

3. aldehyde dehydrogenase, EC 1.2.1.5
   H2O + NAD + propanal <-> H+ + NADH + propionate  (cytoplasm)
   Genes: ALD2 [YMR170C] or ALD3 [YMR169C] or ALD4 [YOR374W]
   Note: added for FA ester pathways (PR #190)

4. aldehyde dehydrogenase (1-propanol, NAD), EC 1.1.1.1
   H+ + NADH + propanal -> NAD + propanol  (mitochondrion)
   Genes: ADH4 [YGL256W] or ADH3 [YMR083W]
   Note: added for FA ester pathways (PR #190)

5. aldehyde dehydrogenase (methionol, NAD), EC 1.1.1.-, 1.1.1.1, 1.1.1.284
   H+ + NADH + methional -> NAD + methionol  (cytoplasm)
   Genes: ADH5 [YBR145W] or SFA1 [YDL168W] or ADH1 [YOL086C]
   Note: added for FA ester pathways (PR #190)

6. aldehyde dehydrogenase (methionol, NAD), EC 1.1.1.1
   H+ + NADH + methional -> NAD + methionol  (mitochondrion)
   Genes: ADH4 [YGL256W] or ADH3 [YMR083W]
   Note: added for FA ester pathways (PR #190)

7. pyruvate decarboxylase (hydroxy-phenyl), EC 4.1.1.1
   3-(4-hydroxyphenyl)pyruvate + H+ -> carbon dioxide + (4-hydroxyphenyl)acetaldehyde  (cytoplasm)
   Genes: PDC6 [YGR087C] or PDC1 [YLR044C] or PDC5 [YLR134W]
   Note: added for FA ester pathways (PR #190)

8. aldehyde dehydrogenase (tyrosol, NAD), EC 1.1.1.-, 1.1.1.1, 1.1.1.284
   H+ + NADH + (4-hydroxyphenyl)acetaldehyde -> NAD + tyrosol  (cytoplasm)
   Genes: ADH5 [YBR145W] or SFA1 [YDL168W] or ADH1 [YOL086C]
   Note: added for FA ester pathways (PR #190)

9. aldehyde dehydrogenase (tyrosol, NAD), EC 1.1.1.1
   H+ + NADH + (4-hydroxyphenyl)acetaldehyde -> NAD + tyrosol  (mitochondrion)
   Genes: ADH4 [YGL256W] or ADH3 [YMR083W]
   Note: added for FA ester pathways (PR #190)

10. short-chain-fatty-acid-CoA ligase (propionate), EC 6.2.1.3
   ATP + coenzyme A + propionate <-> AMP + diphosphate + propionyl-CoA  (peroxisome)
   Genes: FAA1 [YOR317W] or FAA2 [YER015W] or FAA3 [YIL009W] or FAA4 [YMR246W]
   Note: added for FA ester pathways (PR #190)

11. isobutyraldehyde dehydrogenase, c, EC 1.2.1.3
   H2O + isobutyraldehyde + NAD <-> 2 H+ + NADH + isobutyrate  (cytoplasm)
   Genes: ALD4 [YOR374W] or ALD6 [YPL061W]
   Note: Volatile esters and polyphosphate curation (PR #337)

12. 2-methylbutanal dehydrogenase, c, EC 1.2.1.3
   2-methylbutanal + H2O + NAD <-> 2 H+ + NADH + 2-methylbutyrate  (cytoplasm)
   Genes: ALD4 [YOR374W] or ALD6 [YPL061W]
   Note: Volatile esters and polyphosphate curation (PR #337)

Subsystem: Fatty acid ester pathway